beta-Alanine metabolism in Selenomonas artemidis (metagenomic species pangenome msp_0603c)
Subsystem of Gut microbiome atlas model msp_0603c, a genome-scale metabolic model of Selenomonas artemidis (metagenomic species pangenome msp_0603c). It holds 7 reactions.
The model file names no subsystems; reactions are grouped by the subsystem or pathway that their identifiers have in BiGG, VMH, KEGG or MetaCyc, so a group may be only a fragment of its pathway.

reaction | equation | compartment | EC | gene rule | PMID
beta-Aminopropion aldehyde:NAD+ oxidoreductase | H2O + NAD + 3-Aminopropanal => NADH + 2 H+ + beta-Alanine | cytosol | 1.2.1.3 | - | -
3-Aminopropanoate:2-oxoglutarate aminotransferase | 2-Oxoglutarate + beta-Alanine <=> L-Glutamate + 3-Oxopropanoate | cytosol | 2.6.1.19, 2.6.1.55 | - | -
3-Oxopropanoate:NAD+ oxidoreductase (decarboxylating, | NAD + CoA + 3-Oxopropanoate => NADH + CO2 + Acetyl-CoA | cytosol | 1.2.1.18, 1.2.1.27 | - | -
3-Oxopropanoate:NADP+ oxidoreductase (decarboxylating, | NADP + CoA + 3-Oxopropanoate => NADPH + CO2 + Acetyl-CoA | cytosol | 1.2.1.18 | - | -
L-Lysine:beta-alanine ligase (AMP-forming) | ATP + L-Lysine + beta-Alanine => PPi + AMP + beta-Alanyl-L-lysine | cytosol | 6.3.2.11 | - | -
L-Arginine:beta-alanine ligase (AMP-forming) | ATP + L-Arginine + beta-Alanine => PPi + AMP + beta-Alanyl-L-arginine | cytosol | 6.3.2.11 | - | -
3-Hydroxypropionyl-CoA hydro-lyase | 3-Hydroxypropanoyl-CoA <=> H2O + Acrylyl-CoA | cytosol | 4.2.1.17 | - | -